Model Exported from COBRA Toolbox (emilpaulitz/PCM): Lightreactions (part 43 of 44)
Organism: an organism or community that the file does not name
1302 reactions and 102 genes.

1272. photosystem II (PSII_h_EXP_792), EC 1.10.3.9
   2 H2O, water [chloroplast] + 4 H+, proton [chloroplast] + 4 Photon [chloroplast] + 2 Plastoquinone-9 [chloroplast] + 0.00585607 prot_G00178 [chloroplast] + 0.00847227 prot_G00239 [chloroplast] + 0.0043989 prot_G00309 [chloroplast] + 0.00851752 prot_G00338 [chloroplast] + 0.00354605 prot_G00453 [chloroplast] + 0.00411388 prot_G00557 [chloroplast] + 0.0105954 prot_G00719 [chloroplast] + 0.00334461 prot_G00950 [chloroplast] + 0.00747528 prot_G00967 [chloroplast] + 0.0230915 prot_G01582 [chloroplast] + 0.0118793 prot_G01598 [chloroplast] + 0.0033811 prot_G01668 [chloroplast] + 0.0170967 prot_G01689 [chloroplast] + 0.0144323 prot_P56761 [chloroplast] + 0.00342562 prot_P56779 [chloroplast] + 0.00150243 prot_P56781 [chloroplast] + 0.0025454 prot_P56782 [chloroplast] + 0.00239724 prot_P56790 [chloroplast] + 0.00163125 prot_P60129 [chloroplast] + 0.00139477 prot_P61839 [chloroplast] + 0.00161446 prot_P62095 [chloroplast] + 0.00152104 prot_P62100 [chloroplast] + 0.00138054 prot_P62109 [chloroplast] + 0.00172321 prot_P62113 [chloroplast] -> O2, oxygen [chloroplast] + 4 H+, proton [thylakoidLumen] + 2 Plastoquinol-9 [chloroplast]
   Genes: ATZin9_CG10140 and ATZin9_CG10320 and ATZin9_CG10330 and ATZin9_CG10440 and AtCg00070 and AtCg00080 and AtCg00220 and AtCg00270 and AtCg00300 and AtCg00550 and AtCg00560 and AtCg00570 and AtCg00580 and AtCg00690 and AtCg00700 and ATZin9_1G15510 and ATZin9_1G42340 and ATZin9_1G59980 and ATZin9_1G70640 and ATZin9_2G15290 and ATZin9_2G30920 and ATZin9_3G30300 and ATZin9_3G46220 and ATZin9_4G14790
   KEGG R09503; MetaNetX MNXR112923

1273. photosystem II (PSII_h_EXP_793), EC 1.10.3.9
   2 H2O, water [chloroplast] + 4 H+, proton [chloroplast] + 4 Photon [chloroplast] + 2 Plastoquinone-9 [chloroplast] + 0.00585607 prot_G00178 [chloroplast] + 0.00847227 prot_G00239 [chloroplast] + 0.0043989 prot_G00309 [chloroplast] + 0.00851752 prot_G00338 [chloroplast] + 0.00354605 prot_G00453 [chloroplast] + 0.00411388 prot_G00557 [chloroplast] + 0.0105954 prot_G00719 [chloroplast] + 0.00334461 prot_G00950 [chloroplast] + 0.00747528 prot_G00967 [chloroplast] + 0.0170967 prot_G01575 [chloroplast] + 0.0118793 prot_G01598 [chloroplast] + 0.0033811 prot_G01668 [chloroplast] + 0.0254697 prot_G01688 [chloroplast] + 0.0144323 prot_P56761 [chloroplast] + 0.00342562 prot_P56779 [chloroplast] + 0.00150243 prot_P56781 [chloroplast] + 0.0025454 prot_P56782 [chloroplast] + 0.00239724 prot_P56790 [chloroplast] + 0.00163125 prot_P60129 [chloroplast] + 0.00139477 prot_P61839 [chloroplast] + 0.00161446 prot_P62095 [chloroplast] + 0.00152104 prot_P62100 [chloroplast] + 0.00138054 prot_P62109 [chloroplast] + 0.00172321 prot_P62113 [chloroplast] -> O2, oxygen [chloroplast] + 4 H+, proton [thylakoidLumen] + 2 Plastoquinol-9 [chloroplast]
   Genes: ATZin9_CG10140 and ATZin9_CG10200 and ATZin9_CG10330 and ATZin9_CG10540 and AtCg00070 and AtCg00080 and AtCg00220 and AtCg00270 and AtCg00300 and AtCg00550 and AtCg00560 and AtCg00570 and AtCg00580 and AtCg00690 and AtCg00700 and ATZin9_1G15510 and ATZin9_1G42340 and ATZin9_1G59980 and ATZin9_1G70640 and ATZin9_2G15290 and ATZin9_2G30920 and ATZin9_3G30300 and ATZin9_3G46220 and ATZin9_4G14790
   KEGG R09503; MetaNetX MNXR112923

1274. photosystem II (PSII_h_EXP_794), EC 1.10.3.9
   2 H2O, water [chloroplast] + 4 H+, proton [chloroplast] + 4 Photon [chloroplast] + 2 Plastoquinone-9 [chloroplast] + 0.00585607 prot_G00178 [chloroplast] + 0.00847227 prot_G00239 [chloroplast] + 0.0043989 prot_G00309 [chloroplast] + 0.00851752 prot_G00338 [chloroplast] + 0.00354605 prot_G00453 [chloroplast] + 0.00411388 prot_G00557 [chloroplast] + 0.0105954 prot_G00719 [chloroplast] + 0.00334461 prot_G00950 [chloroplast] + 0.00747528 prot_G00967 [chloroplast] + 0.0118793 prot_G01598 [chloroplast] + 0.0033811 prot_G01680 [chloroplast] + 0.0254697 prot_G01688 [chloroplast] + 0.0170967 prot_G01689 [chloroplast] + 0.0144323 prot_P56761 [chloroplast] + 0.00342562 prot_P56779 [chloroplast] + 0.00150243 prot_P56781 [chloroplast] + 0.0025454 prot_P56782 [chloroplast] + 0.00239724 prot_P56790 [chloroplast] + 0.00163125 prot_P60129 [chloroplast] + 0.00139477 prot_P61839 [chloroplast] + 0.00161446 prot_P62095 [chloroplast] + 0.00152104 prot_P62100 [chloroplast] + 0.00138054 prot_P62109 [chloroplast] + 0.00172321 prot_P62113 [chloroplast] -> O2, oxygen [chloroplast] + 4 H+, proton [thylakoidLumen] + 2 Plastoquinol-9 [chloroplast]
   Genes: ATZin9_CG10140 and ATZin9_CG10200 and ATZin9_CG10320 and ATZin9_CG10550 and AtCg00070 and AtCg00080 and AtCg00220 and AtCg00270 and AtCg00300 and AtCg00550 and AtCg00560 and AtCg00570 and AtCg00580 and AtCg00690 and AtCg00700 and ATZin9_1G15510 and ATZin9_1G42340 and ATZin9_1G59980 and ATZin9_1G70640 and ATZin9_2G15290 and ATZin9_2G30920 and ATZin9_3G30300 and ATZin9_3G46220 and ATZin9_4G14790
   KEGG R09503; MetaNetX MNXR112923

1275. photosystem II (PSII_h_EXP_795), EC 1.10.3.9
   2 H2O, water [chloroplast] + 4 H+, proton [chloroplast] + 4 Photon [chloroplast] + 2 Plastoquinone-9 [chloroplast] + 0.00585607 prot_G00178 [chloroplast] + 0.00847227 prot_G00239 [chloroplast] + 0.0043989 prot_G00309 [chloroplast] + 0.00851752 prot_G00338 [chloroplast] + 0.00354605 prot_G00453 [chloroplast] + 0.00411388 prot_G00557 [chloroplast] + 0.0105954 prot_G00719 [chloroplast] + 0.00334461 prot_G00950 [chloroplast] + 0.00747528 prot_G00967 [chloroplast] + 0.0230915 prot_G01582 [chloroplast] + 0.0118793 prot_G01653 [chloroplast] + 0.0033811 prot_G01668 [chloroplast] + 0.0170967 prot_G01689 [chloroplast] + 0.0144323 prot_P56761 [chloroplast] + 0.00342562 prot_P56779 [chloroplast] + 0.00150243 prot_P56781 [chloroplast] + 0.0025454 prot_P56782 [chloroplast] + 0.00239724 prot_P56790 [chloroplast] + 0.00163125 prot_P60129 [chloroplast] + 0.00139477 prot_P61839 [chloroplast] + 0.00161446 prot_P62095 [chloroplast] + 0.00152104 prot_P62100 [chloroplast] + 0.00138054 prot_P62109 [chloroplast] + 0.00172321 prot_P62113 [chloroplast] -> O2, oxygen [chloroplast] + 4 H+, proton [thylakoidLumen] + 2 Plastoquinol-9 [chloroplast]
   Genes: ATZin9_CG10040 and ATZin9_CG10320 and ATZin9_CG10330 and ATZin9_CG10440 and AtCg00070 and AtCg00080 and AtCg00220 and AtCg00270 and AtCg00300 and AtCg00550 and AtCg00560 and AtCg00570 and AtCg00580 and AtCg00690 and AtCg00700 and ATZin9_1G15510 and ATZin9_1G42340 and ATZin9_1G59980 and ATZin9_1G70640 and ATZin9_2G15290 and ATZin9_2G30920 and ATZin9_3G30300 and ATZin9_3G46220 and ATZin9_4G14790
   KEGG R09503; MetaNetX MNXR112923

1276. photosystem II (PSII_h_EXP_796), EC 1.10.3.9
   2 H2O, water [chloroplast] + 4 H+, proton [chloroplast] + 4 Photon [chloroplast] + 2 Plastoquinone-9 [chloroplast] + 0.00585607 prot_G00178 [chloroplast] + 0.00847227 prot_G00239 [chloroplast] + 0.0043989 prot_G00309 [chloroplast] + 0.00851752 prot_G00338 [chloroplast] + 0.00354605 prot_G00453 [chloroplast] + 0.00411388 prot_G00557 [chloroplast] + 0.0105954 prot_G00719 [chloroplast] + 0.00334461 prot_G00950 [chloroplast] + 0.00747528 prot_G00967 [chloroplast] + 0.0170967 prot_G01575 [chloroplast] + 0.0118793 prot_G01653 [chloroplast] + 0.0033811 prot_G01668 [chloroplast] + 0.0254697 prot_G01688 [chloroplast] + 0.0144323 prot_P56761 [chloroplast] + 0.00342562 prot_P56779 [chloroplast] + 0.00150243 prot_P56781 [chloroplast] + 0.0025454 prot_P56782 [chloroplast] + 0.00239724 prot_P56790 [chloroplast] + 0.00163125 prot_P60129 [chloroplast] + 0.00139477 prot_P61839 [chloroplast] + 0.00161446 prot_P62095 [chloroplast] + 0.00152104 prot_P62100 [chloroplast] + 0.00138054 prot_P62109 [chloroplast] + 0.00172321 prot_P62113 [chloroplast] -> O2, oxygen [chloroplast] + 4 H+, proton [thylakoidLumen] + 2 Plastoquinol-9 [chloroplast]
   Genes: ATZin9_CG10040 and ATZin9_CG10200 and ATZin9_CG10330 and ATZin9_CG10540 and AtCg00070 and AtCg00080 and AtCg00220 and AtCg00270 and AtCg00300 and AtCg00550 and AtCg00560 and AtCg00570 and AtCg00580 and AtCg00690 and AtCg00700 and ATZin9_1G15510 and ATZin9_1G42340 and ATZin9_1G59980 and ATZin9_1G70640 and ATZin9_2G15290 and ATZin9_2G30920 and ATZin9_3G30300 and ATZin9_3G46220 and ATZin9_4G14790
   KEGG R09503; MetaNetX MNXR112923

1277. photosystem II (PSII_h_EXP_797), EC 1.10.3.9
   2 H2O, water [chloroplast] + 4 H+, proton [chloroplast] + 4 Photon [chloroplast] + 2 Plastoquinone-9 [chloroplast] + 0.00585607 prot_G00178 [chloroplast] + 0.00847227 prot_G00239 [chloroplast] + 0.0043989 prot_G00309 [chloroplast] + 0.00851752 prot_G00338 [chloroplast] + 0.00354605 prot_G00453 [chloroplast] + 0.00411388 prot_G00557 [chloroplast] + 0.0105954 prot_G00719 [chloroplast] + 0.00334461 prot_G00950 [chloroplast] + 0.00747528 prot_G00967 [chloroplast] + 0.0118793 prot_G01653 [chloroplast] + 0.0033811 prot_G01680 [chloroplast] + 0.0254697 prot_G01688 [chloroplast] + 0.0170967 prot_G01689 [chloroplast] + 0.0144323 prot_P56761 [chloroplast] + 0.00342562 prot_P56779 [chloroplast] + 0.00150243 prot_P56781 [chloroplast] + 0.0025454 prot_P56782 [chloroplast] + 0.00239724 prot_P56790 [chloroplast] + 0.00163125 prot_P60129 [chloroplast] + 0.00139477 prot_P61839 [chloroplast] + 0.00161446 prot_P62095 [chloroplast] + 0.00152104 prot_P62100 [chloroplast] + 0.00138054 prot_P62109 [chloroplast] + 0.00172321 prot_P62113 [chloroplast] -> O2, oxygen [chloroplast] + 4 H+, proton [thylakoidLumen] + 2 Plastoquinol-9 [chloroplast]
   Genes: ATZin9_CG10040 and ATZin9_CG10200 and ATZin9_CG10320 and ATZin9_CG10550 and AtCg00070 and AtCg00080 and AtCg00220 and AtCg00270 and AtCg00300 and AtCg00550 and AtCg00560 and AtCg00570 and AtCg00580 and AtCg00690 and AtCg00700 and ATZin9_1G15510 and ATZin9_1G42340 and ATZin9_1G59980 and ATZin9_1G70640 and ATZin9_2G15290 and ATZin9_2G30920 and ATZin9_3G30300 and ATZin9_3G46220 and ATZin9_4G14790
   KEGG R09503; MetaNetX MNXR112923

1278. photosystem II (PSII_h_EXP_798), EC 1.10.3.9
   2 H2O, water [chloroplast] + 4 H+, proton [chloroplast] + 4 Photon [chloroplast] + 2 Plastoquinone-9 [chloroplast] + 0.00585607 prot_G00178 [chloroplast] + 0.00847227 prot_G00239 [chloroplast] + 0.0043989 prot_G00309 [chloroplast] + 0.00851752 prot_G00338 [chloroplast] + 0.00354605 prot_G00453 [chloroplast] + 0.00411388 prot_G00557 [chloroplast] + 0.0105954 prot_G00719 [chloroplast] + 0.00334461 prot_G00950 [chloroplast] + 0.00747528 prot_G00967 [chloroplast] + 0.0118793 prot_G01598 [chloroplast] + 0.0033811 prot_G01668 [chloroplast] + 0.0254697 prot_G01688 [chloroplast] + 0.0170967 prot_G01689 [chloroplast] + 0.0144323 prot_P56761 [chloroplast] + 0.00342562 prot_P56779 [chloroplast] + 0.00150243 prot_P56781 [chloroplast] + 0.0025454 prot_P56782 [chloroplast] + 0.00239724 prot_P56790 [chloroplast] + 0.00163125 prot_P60129 [chloroplast] + 0.00139477 prot_P61839 [chloroplast] + 0.00161446 prot_P62095 [chloroplast] + 0.00152104 prot_P62100 [chloroplast] + 0.00138054 prot_P62109 [chloroplast] + 0.00172321 prot_P62113 [chloroplast] -> O2, oxygen [chloroplast] + 4 H+, proton [thylakoidLumen] + 2 Plastoquinol-9 [chloroplast]
   Genes: ATZin9_CG10140 and ATZin9_CG10200 and ATZin9_CG10320 and ATZin9_CG10330 and AtCg00070 and AtCg00080 and AtCg00220 and AtCg00270 and AtCg00300 and AtCg00550 and AtCg00560 and AtCg00570 and AtCg00580 and AtCg00690 and AtCg00700 and ATZin9_1G15510 and ATZin9_1G42340 and ATZin9_1G59980 and ATZin9_1G70640 and ATZin9_2G15290 and ATZin9_2G30920 and ATZin9_3G30300 and ATZin9_3G46220 and ATZin9_4G14790
   KEGG R09503; MetaNetX MNXR112923

1279. photosystem II (PSII_h_EXP_799), EC 1.10.3.9
   2 H2O, water [chloroplast] + 4 H+, proton [chloroplast] + 4 Photon [chloroplast] + 2 Plastoquinone-9 [chloroplast] + 0.00585607 prot_G00178 [chloroplast] + 0.00847227 prot_G00239 [chloroplast] + 0.0043989 prot_G00309 [chloroplast] + 0.00851752 prot_G00338 [chloroplast] + 0.00354605 prot_G00453 [chloroplast] + 0.00411388 prot_G00557 [chloroplast] + 0.0105954 prot_G00719 [chloroplast] + 0.00334461 prot_G00950 [chloroplast] + 0.00747528 prot_G00967 [chloroplast] + 0.0118793 prot_G01653 [chloroplast] + 0.0033811 prot_G01668 [chloroplast] + 0.0254697 prot_G01688 [chloroplast] + 0.0170967 prot_G01689 [chloroplast] + 0.0144323 prot_P56761 [chloroplast] + 0.00342562 prot_P56779 [chloroplast] + 0.00150243 prot_P56781 [chloroplast] + 0.0025454 prot_P56782 [chloroplast] + 0.00239724 prot_P56790 [chloroplast] + 0.00163125 prot_P60129 [chloroplast] + 0.00139477 prot_P61839 [chloroplast] + 0.00161446 prot_P62095 [chloroplast] + 0.00152104 prot_P62100 [chloroplast] + 0.00138054 prot_P62109 [chloroplast] + 0.00172321 prot_P62113 [chloroplast] -> O2, oxygen [chloroplast] + 4 H+, proton [thylakoidLumen] + 2 Plastoquinol-9 [chloroplast]
   Genes: ATZin9_CG10040 and ATZin9_CG10200 and ATZin9_CG10320 and ATZin9_CG10330 and AtCg00070 and AtCg00080 and AtCg00220 and AtCg00270 and AtCg00300 and AtCg00550 and AtCg00560 and AtCg00570 and AtCg00580 and AtCg00690 and AtCg00700 and ATZin9_1G15510 and ATZin9_1G42340 and ATZin9_1G59980 and ATZin9_1G70640 and ATZin9_2G15290 and ATZin9_2G30920 and ATZin9_3G30300 and ATZin9_3G46220 and ATZin9_4G14790
   KEGG R09503; MetaNetX MNXR112923

1280. photosystem II (PSII_h_EXP_8), EC 1.10.3.9
   2 H2O, water [chloroplast] + 4 H+, proton [chloroplast] + 4 Photon [chloroplast] + 2 Plastoquinone-9 [chloroplast] + 0.00585607 prot_G00178 [chloroplast] + 0.00847227 prot_G00239 [chloroplast] + 0.0043989 prot_G00309 [chloroplast] + 0.00851752 prot_G00338 [chloroplast] + 0.00354605 prot_G00453 [chloroplast] + 0.00411388 prot_G00557 [chloroplast] + 0.00334461 prot_G00950 [chloroplast] + 0.00721216 prot_G01160 [chloroplast] + 0.0106338 prot_G01351 [chloroplast] + 0.0230915 prot_G01582 [chloroplast] + 0.0118793 prot_G01639 [chloroplast] + 0.0033811 prot_G01681 [chloroplast] + 0.0170967 prot_G01684 [chloroplast] + 0.0144323 prot_P56761 [chloroplast] + 0.00342562 prot_P56779 [chloroplast] + 0.00150243 prot_P56781 [chloroplast] + 0.0025454 prot_P56782 [chloroplast] + 0.00239724 prot_P56790 [chloroplast] + 0.00163125 prot_P60129 [chloroplast] + 0.00139477 prot_P61839 [chloroplast] + 0.00161446 prot_P62095 [chloroplast] + 0.00152104 prot_P62100 [chloroplast] + 0.00138054 prot_P62109 [chloroplast] + 0.00172321 prot_P62113 [chloroplast] -> O2, oxygen [chloroplast] + 4 H+, proton [thylakoidLumen] + 2 Plastoquinol-9 [chloroplast]
   Genes: ATZin9_CG10440 and ATZin9_CG10790 and ATZin9_CG10940 and ATZin9_CG11200 and AtCg00070 and AtCg00080 and AtCg00220 and AtCg00270 and AtCg00300 and AtCg00550 and AtCg00560 and AtCg00570 and AtCg00580 and AtCg00690 and AtCg00700 and ATZin9_1G15510 and ATZin9_1G42340 and ATZin9_1G59980 and ATZin9_1G70640 and ATZin9_2G15290 and ATZin9_2G30920 and ATZin9_3G30300 and ATZin9_4G28790 and ATZin9_5G64690
   KEGG R09503; MetaNetX MNXR112923

1281. photosystem II (PSII_h_EXP_80), EC 1.10.3.9
   2 H2O, water [chloroplast] + 4 H+, proton [chloroplast] + 4 Photon [chloroplast] + 2 Plastoquinone-9 [chloroplast] + 0.00585607 prot_G00178 [chloroplast] + 0.00847227 prot_G00239 [chloroplast] + 0.0043989 prot_G00309 [chloroplast] + 0.00851752 prot_G00338 [chloroplast] + 0.00354605 prot_G00453 [chloroplast] + 0.00411388 prot_G00557 [chloroplast] + 0.00334461 prot_G00950 [chloroplast] + 0.00721216 prot_G01160 [chloroplast] + 0.0106338 prot_G01351 [chloroplast] + 0.0118793 prot_G01629 [chloroplast] + 0.0170967 prot_G01663 [chloroplast] + 0.0033811 prot_G01668 [chloroplast] + 0.0254697 prot_G01688 [chloroplast] + 0.0144323 prot_P56761 [chloroplast] + 0.00342562 prot_P56779 [chloroplast] + 0.00150243 prot_P56781 [chloroplast] + 0.0025454 prot_P56782 [chloroplast] + 0.00239724 prot_P56790 [chloroplast] + 0.00163125 prot_P60129 [chloroplast] + 0.00139477 prot_P61839 [chloroplast] + 0.00161446 prot_P62095 [chloroplast] + 0.00152104 prot_P62100 [chloroplast] + 0.00138054 prot_P62109 [chloroplast] + 0.00172321 prot_P62113 [chloroplast] -> O2, oxygen [chloroplast] + 4 H+, proton [thylakoidLumen] + 2 Plastoquinol-9 [chloroplast]
   Genes: ATZin9_CG10200 and ATZin9_CG10330 and ATZin9_CG10860 and ATZin9_CG11140 and AtCg00070 and AtCg00080 and AtCg00220 and AtCg00270 and AtCg00300 and AtCg00550 and AtCg00560 and AtCg00570 and AtCg00580 and AtCg00690 and AtCg00700 and ATZin9_1G15510 and ATZin9_1G42340 and ATZin9_1G59980 and ATZin9_1G70640 and ATZin9_2G15290 and ATZin9_2G30920 and ATZin9_3G30300 and ATZin9_4G28790 and ATZin9_5G64690
   KEGG R09503; MetaNetX MNXR112923

1282. photosystem II (PSII_h_EXP_800), EC 1.10.3.9
   2 H2O, water [chloroplast] + 4 H+, proton [chloroplast] + 4 Photon [chloroplast] + 2 Plastoquinone-9 [chloroplast] + 0.00585607 prot_G00178 [chloroplast] + 0.00847227 prot_G00239 [chloroplast] + 0.0043989 prot_G00309 [chloroplast] + 0.00851752 prot_G00338 [chloroplast] + 0.00354605 prot_G00453 [chloroplast] + 0.00411388 prot_G00557 [chloroplast] + 0.00334461 prot_G00950 [chloroplast] + 0.00721216 prot_G01160 [chloroplast] + 0.0106338 prot_G01351 [chloroplast] + 0.0230915 prot_G01582 [chloroplast] + 0.0118793 prot_G01639 [chloroplast] + 0.0170967 prot_G01652 [chloroplast] + 0.0033811 prot_G01681 [chloroplast] + 0.0144323 prot_P56761 [chloroplast] + 0.00342562 prot_P56779 [chloroplast] + 0.00150243 prot_P56781 [chloroplast] + 0.0025454 prot_P56782 [chloroplast] + 0.00239724 prot_P56790 [chloroplast] + 0.00163125 prot_P60129 [chloroplast] + 0.00139477 prot_P61839 [chloroplast] + 0.00161446 prot_P62095 [chloroplast] + 0.00152104 prot_P62100 [chloroplast] + 0.00138054 prot_P62109 [chloroplast] + 0.00172321 prot_P62113 [chloroplast] -> O2, oxygen [chloroplast] + 4 H+, proton [thylakoidLumen] + 2 Plastoquinol-9 [chloroplast]
   Genes: ATZin9_CG10440 and ATZin9_CG10930 and ATZin9_CG10940 and ATZin9_CG11200 and AtCg00070 and AtCg00080 and AtCg00220 and AtCg00270 and AtCg00300 and AtCg00550 and AtCg00560 and AtCg00570 and AtCg00580 and AtCg00690 and AtCg00700 and ATZin9_1G15510 and ATZin9_1G42340 and ATZin9_1G59980 and ATZin9_1G70640 and ATZin9_2G15290 and ATZin9_2G30920 and ATZin9_3G30300 and ATZin9_4G28790 and ATZin9_5G64690
   KEGG R09503; MetaNetX MNXR112923

1283. photosystem II (PSII_h_EXP_81), EC 1.10.3.9
   2 H2O, water [chloroplast] + 4 H+, proton [chloroplast] + 4 Photon [chloroplast] + 2 Plastoquinone-9 [chloroplast] + 0.00585607 prot_G00178 [chloroplast] + 0.00847227 prot_G00239 [chloroplast] + 0.0043989 prot_G00309 [chloroplast] + 0.00851752 prot_G00338 [chloroplast] + 0.00354605 prot_G00453 [chloroplast] + 0.00411388 prot_G00557 [chloroplast] + 0.00334461 prot_G00950 [chloroplast] + 0.00721216 prot_G01160 [chloroplast] + 0.0106338 prot_G01351 [chloroplast] + 0.0033811 prot_G01628 [chloroplast] + 0.0118793 prot_G01629 [chloroplast] + 0.0254697 prot_G01688 [chloroplast] + 0.0170967 prot_G01689 [chloroplast] + 0.0144323 prot_P56761 [chloroplast] + 0.00342562 prot_P56779 [chloroplast] + 0.00150243 prot_P56781 [chloroplast] + 0.0025454 prot_P56782 [chloroplast] + 0.00239724 prot_P56790 [chloroplast] + 0.00163125 prot_P60129 [chloroplast] + 0.00139477 prot_P61839 [chloroplast] + 0.00161446 prot_P62095 [chloroplast] + 0.00152104 prot_P62100 [chloroplast] + 0.00138054 prot_P62109 [chloroplast] + 0.00172321 prot_P62113 [chloroplast] -> O2, oxygen [chloroplast] + 4 H+, proton [thylakoidLumen] + 2 Plastoquinol-9 [chloroplast]
   Genes: ATZin9_CG10200 and ATZin9_CG10320 and ATZin9_CG10870 and ATZin9_CG11140 and AtCg00070 and AtCg00080 and AtCg00220 and AtCg00270 and AtCg00300 and AtCg00550 and AtCg00560 and AtCg00570 and AtCg00580 and AtCg00690 and AtCg00700 and ATZin9_1G15510 and ATZin9_1G42340 and ATZin9_1G59980 and ATZin9_1G70640 and ATZin9_2G15290 and ATZin9_2G30920 and ATZin9_3G30300 and ATZin9_4G28790 and ATZin9_5G64690
   KEGG R09503; MetaNetX MNXR112923

1284. photosystem II (PSII_h_EXP_82), EC 1.10.3.9
   2 H2O, water [chloroplast] + 4 H+, proton [chloroplast] + 4 Photon [chloroplast] + 2 Plastoquinone-9 [chloroplast] + 0.00585607 prot_G00178 [chloroplast] + 0.00847227 prot_G00239 [chloroplast] + 0.0043989 prot_G00309 [chloroplast] + 0.00851752 prot_G00338 [chloroplast] + 0.00354605 prot_G00453 [chloroplast] + 0.00411388 prot_G00557 [chloroplast] + 0.00334461 prot_G00950 [chloroplast] + 0.00721216 prot_G01160 [chloroplast] + 0.0106338 prot_G01351 [chloroplast] + 0.0118793 prot_G01639 [chloroplast] + 0.0033811 prot_G01668 [chloroplast] + 0.0170967 prot_G01684 [chloroplast] + 0.0254697 prot_G01688 [chloroplast] + 0.0144323 prot_P56761 [chloroplast] + 0.00342562 prot_P56779 [chloroplast] + 0.00150243 prot_P56781 [chloroplast] + 0.0025454 prot_P56782 [chloroplast] + 0.00239724 prot_P56790 [chloroplast] + 0.00163125 prot_P60129 [chloroplast] + 0.00139477 prot_P61839 [chloroplast] + 0.00161446 prot_P62095 [chloroplast] + 0.00152104 prot_P62100 [chloroplast] + 0.00138054 prot_P62109 [chloroplast] + 0.00172321 prot_P62113 [chloroplast] -> O2, oxygen [chloroplast] + 4 H+, proton [thylakoidLumen] + 2 Plastoquinol-9 [chloroplast]
   Genes: ATZin9_CG10200 and ATZin9_CG10330 and ATZin9_CG10790 and ATZin9_CG11200 and AtCg00070 and AtCg00080 and AtCg00220 and AtCg00270 and AtCg00300 and AtCg00550 and AtCg00560 and AtCg00570 and AtCg00580 and AtCg00690 and AtCg00700 and ATZin9_1G15510 and ATZin9_1G42340 and ATZin9_1G59980 and ATZin9_1G70640 and ATZin9_2G15290 and ATZin9_2G30920 and ATZin9_3G30300 and ATZin9_4G28790 and ATZin9_5G64690
   KEGG R09503; MetaNetX MNXR112923

1285. photosystem II (PSII_h_EXP_83), EC 1.10.3.9
   2 H2O, water [chloroplast] + 4 H+, proton [chloroplast] + 4 Photon [chloroplast] + 2 Plastoquinone-9 [chloroplast] + 0.00585607 prot_G00178 [chloroplast] + 0.00847227 prot_G00239 [chloroplast] + 0.0043989 prot_G00309 [chloroplast] + 0.00851752 prot_G00338 [chloroplast] + 0.00354605 prot_G00453 [chloroplast] + 0.00411388 prot_G00557 [chloroplast] + 0.00334461 prot_G00950 [chloroplast] + 0.00721216 prot_G01160 [chloroplast] + 0.0106338 prot_G01351 [chloroplast] + 0.0033811 prot_G01624 [chloroplast] + 0.0118793 prot_G01639 [chloroplast] + 0.0254697 prot_G01688 [chloroplast] + 0.0170967 prot_G01689 [chloroplast] + 0.0144323 prot_P56761 [chloroplast] + 0.00342562 prot_P56779 [chloroplast] + 0.00150243 prot_P56781 [chloroplast] + 0.0025454 prot_P56782 [chloroplast] + 0.00239724 prot_P56790 [chloroplast] + 0.00163125 prot_P60129 [chloroplast] + 0.00139477 prot_P61839 [chloroplast] + 0.00161446 prot_P62095 [chloroplast] + 0.00152104 prot_P62100 [chloroplast] + 0.00138054 prot_P62109 [chloroplast] + 0.00172321 prot_P62113 [chloroplast] -> O2, oxygen [chloroplast] + 4 H+, proton [thylakoidLumen] + 2 Plastoquinol-9 [chloroplast]
   Genes: ATZin9_CG10200 and ATZin9_CG10320 and ATZin9_CG10800 and ATZin9_CG11200 and AtCg00070 and AtCg00080 and AtCg00220 and AtCg00270 and AtCg00300 and AtCg00550 and AtCg00560 and AtCg00570 and AtCg00580 and AtCg00690 and AtCg00700 and ATZin9_1G15510 and ATZin9_1G42340 and ATZin9_1G59980 and ATZin9_1G70640 and ATZin9_2G15290 and ATZin9_2G30920 and ATZin9_3G30300 and ATZin9_4G28790 and ATZin9_5G64690
   KEGG R09503; MetaNetX MNXR112923

1286. photosystem II (PSII_h_EXP_84), EC 1.10.3.9
   2 H2O, water [chloroplast] + 4 H+, proton [chloroplast] + 4 Photon [chloroplast] + 2 Plastoquinone-9 [chloroplast] + 0.00585607 prot_G00178 [chloroplast] + 0.00847227 prot_G00239 [chloroplast] + 0.0043989 prot_G00309 [chloroplast] + 0.00851752 prot_G00338 [chloroplast] + 0.00354605 prot_G00453 [chloroplast] + 0.00411388 prot_G00557 [chloroplast] + 0.00334461 prot_G00950 [chloroplast] + 0.00721216 prot_G01160 [chloroplast] + 0.0106338 prot_G01351 [chloroplast] + 0.0170967 prot_G01575 [chloroplast] + 0.0230915 prot_G01582 [chloroplast] + 0.0118793 prot_G01639 [chloroplast] + 0.0033811 prot_G01668 [chloroplast] + 0.0144323 prot_P56761 [chloroplast] + 0.00342562 prot_P56779 [chloroplast] + 0.00150243 prot_P56781 [chloroplast] + 0.0025454 prot_P56782 [chloroplast] + 0.00239724 prot_P56790 [chloroplast] + 0.00163125 prot_P60129 [chloroplast] + 0.00139477 prot_P61839 [chloroplast] + 0.00161446 prot_P62095 [chloroplast] + 0.00152104 prot_P62100 [chloroplast] + 0.00138054 prot_P62109 [chloroplast] + 0.00172321 prot_P62113 [chloroplast] -> O2, oxygen [chloroplast] + 4 H+, proton [thylakoidLumen] + 2 Plastoquinol-9 [chloroplast]
   Genes: ATZin9_CG10330 and ATZin9_CG10440 and ATZin9_CG10540 and ATZin9_CG11200 and AtCg00070 and AtCg00080 and AtCg00220 and AtCg00270 and AtCg00300 and AtCg00550 and AtCg00560 and AtCg00570 and AtCg00580 and AtCg00690 and AtCg00700 and ATZin9_1G15510 and ATZin9_1G42340 and ATZin9_1G59980 and ATZin9_1G70640 and ATZin9_2G15290 and ATZin9_2G30920 and ATZin9_3G30300 and ATZin9_4G28790 and ATZin9_5G64690
   KEGG R09503; MetaNetX MNXR112923

1287. photosystem II (PSII_h_EXP_85), EC 1.10.3.9
   2 H2O, water [chloroplast] + 4 H+, proton [chloroplast] + 4 Photon [chloroplast] + 2 Plastoquinone-9 [chloroplast] + 0.00585607 prot_G00178 [chloroplast] + 0.00847227 prot_G00239 [chloroplast] + 0.0043989 prot_G00309 [chloroplast] + 0.00851752 prot_G00338 [chloroplast] + 0.00354605 prot_G00453 [chloroplast] + 0.00411388 prot_G00557 [chloroplast] + 0.00334461 prot_G00950 [chloroplast] + 0.00721216 prot_G01160 [chloroplast] + 0.0106338 prot_G01351 [chloroplast] + 0.0230915 prot_G01582 [chloroplast] + 0.0118793 prot_G01639 [chloroplast] + 0.0033811 prot_G01680 [chloroplast] + 0.0170967 prot_G01689 [chloroplast] + 0.0144323 prot_P56761 [chloroplast] + 0.00342562 prot_P56779 [chloroplast] + 0.00150243 prot_P56781 [chloroplast] + 0.0025454 prot_P56782 [chloroplast] + 0.00239724 prot_P56790 [chloroplast] + 0.00163125 prot_P60129 [chloroplast] + 0.00139477 prot_P61839 [chloroplast] + 0.00161446 prot_P62095 [chloroplast] + 0.00152104 prot_P62100 [chloroplast] + 0.00138054 prot_P62109 [chloroplast] + 0.00172321 prot_P62113 [chloroplast] -> O2, oxygen [chloroplast] + 4 H+, proton [thylakoidLumen] + 2 Plastoquinol-9 [chloroplast]
   Genes: ATZin9_CG10320 and ATZin9_CG10440 and ATZin9_CG10550 and ATZin9_CG11200 and AtCg00070 and AtCg00080 and AtCg00220 and AtCg00270 and AtCg00300 and AtCg00550 and AtCg00560 and AtCg00570 and AtCg00580 and AtCg00690 and AtCg00700 and ATZin9_1G15510 and ATZin9_1G42340 and ATZin9_1G59980 and ATZin9_1G70640 and ATZin9_2G15290 and ATZin9_2G30920 and ATZin9_3G30300 and ATZin9_4G28790 and ATZin9_5G64690
   KEGG R09503; MetaNetX MNXR112923

1288. photosystem II (PSII_h_EXP_86), EC 1.10.3.9
   2 H2O, water [chloroplast] + 4 H+, proton [chloroplast] + 4 Photon [chloroplast] + 2 Plastoquinone-9 [chloroplast] + 0.00585607 prot_G00178 [chloroplast] + 0.00847227 prot_G00239 [chloroplast] + 0.0043989 prot_G00309 [chloroplast] + 0.00851752 prot_G00338 [chloroplast] + 0.00354605 prot_G00453 [chloroplast] + 0.00411388 prot_G00557 [chloroplast] + 0.00334461 prot_G00950 [chloroplast] + 0.00721216 prot_G01160 [chloroplast] + 0.0106338 prot_G01351 [chloroplast] + 0.0170967 prot_G01575 [chloroplast] + 0.0118793 prot_G01639 [chloroplast] + 0.0033811 prot_G01680 [chloroplast] + 0.0254697 prot_G01688 [chloroplast] + 0.0144323 prot_P56761 [chloroplast] + 0.00342562 prot_P56779 [chloroplast] + 0.00150243 prot_P56781 [chloroplast] + 0.0025454 prot_P56782 [chloroplast] + 0.00239724 prot_P56790 [chloroplast] + 0.00163125 prot_P60129 [chloroplast] + 0.00139477 prot_P61839 [chloroplast] + 0.00161446 prot_P62095 [chloroplast] + 0.00152104 prot_P62100 [chloroplast] + 0.00138054 prot_P62109 [chloroplast] + 0.00172321 prot_P62113 [chloroplast] -> O2, oxygen [chloroplast] + 4 H+, proton [thylakoidLumen] + 2 Plastoquinol-9 [chloroplast]
   Genes: ATZin9_CG10200 and ATZin9_CG10540 and ATZin9_CG10550 and ATZin9_CG11200 and AtCg00070 and AtCg00080 and AtCg00220 and AtCg00270 and AtCg00300 and AtCg00550 and AtCg00560 and AtCg00570 and AtCg00580 and AtCg00690 and AtCg00700 and ATZin9_1G15510 and ATZin9_1G42340 and ATZin9_1G59980 and ATZin9_1G70640 and ATZin9_2G15290 and ATZin9_2G30920 and ATZin9_3G30300 and ATZin9_4G28790 and ATZin9_5G64690
   KEGG R09503; MetaNetX MNXR112923

1289. photosystem II (PSII_h_EXP_87), EC 1.10.3.9
   2 H2O, water [chloroplast] + 4 H+, proton [chloroplast] + 4 Photon [chloroplast] + 2 Plastoquinone-9 [chloroplast] + 0.00585607 prot_G00178 [chloroplast] + 0.00847227 prot_G00239 [chloroplast] + 0.0043989 prot_G00309 [chloroplast] + 0.00851752 prot_G00338 [chloroplast] + 0.00354605 prot_G00453 [chloroplast] + 0.00411388 prot_G00557 [chloroplast] + 0.00334461 prot_G00950 [chloroplast] + 0.00721216 prot_G01160 [chloroplast] + 0.0106338 prot_G01351 [chloroplast] + 0.0118793 prot_G01629 [chloroplast] + 0.0033811 prot_G01668 [chloroplast] + 0.0170967 prot_G01684 [chloroplast] + 0.0254697 prot_G01688 [chloroplast] + 0.0144323 prot_P56761 [chloroplast] + 0.00342562 prot_P56779 [chloroplast] + 0.00150243 prot_P56781 [chloroplast] + 0.0025454 prot_P56782 [chloroplast] + 0.00239724 prot_P56790 [chloroplast] + 0.00163125 prot_P60129 [chloroplast] + 0.00139477 prot_P61839 [chloroplast] + 0.00161446 prot_P62095 [chloroplast] + 0.00152104 prot_P62100 [chloroplast] + 0.00138054 prot_P62109 [chloroplast] + 0.00172321 prot_P62113 [chloroplast] -> O2, oxygen [chloroplast] + 4 H+, proton [thylakoidLumen] + 2 Plastoquinol-9 [chloroplast]
   Genes: ATZin9_CG10200 and ATZin9_CG10330 and ATZin9_CG10790 and ATZin9_CG11140 and AtCg00070 and AtCg00080 and AtCg00220 and AtCg00270 and AtCg00300 and AtCg00550 and AtCg00560 and AtCg00570 and AtCg00580 and AtCg00690 and AtCg00700 and ATZin9_1G15510 and ATZin9_1G42340 and ATZin9_1G59980 and ATZin9_1G70640 and ATZin9_2G15290 and ATZin9_2G30920 and ATZin9_3G30300 and ATZin9_4G28790 and ATZin9_5G64690
   KEGG R09503; MetaNetX MNXR112923

1290. photosystem II (PSII_h_EXP_88), EC 1.10.3.9
   2 H2O, water [chloroplast] + 4 H+, proton [chloroplast] + 4 Photon [chloroplast] + 2 Plastoquinone-9 [chloroplast] + 0.00585607 prot_G00178 [chloroplast] + 0.00847227 prot_G00239 [chloroplast] + 0.0043989 prot_G00309 [chloroplast] + 0.00851752 prot_G00338 [chloroplast] + 0.00354605 prot_G00453 [chloroplast] + 0.00411388 prot_G00557 [chloroplast] + 0.00334461 prot_G00950 [chloroplast] + 0.00721216 prot_G01160 [chloroplast] + 0.0106338 prot_G01351 [chloroplast] + 0.0033811 prot_G01624 [chloroplast] + 0.0118793 prot_G01629 [chloroplast] + 0.0254697 prot_G01688 [chloroplast] + 0.0170967 prot_G01689 [chloroplast] + 0.0144323 prot_P56761 [chloroplast] + 0.00342562 prot_P56779 [chloroplast] + 0.00150243 prot_P56781 [chloroplast] + 0.0025454 prot_P56782 [chloroplast] + 0.00239724 prot_P56790 [chloroplast] + 0.00163125 prot_P60129 [chloroplast] + 0.00139477 prot_P61839 [chloroplast] + 0.00161446 prot_P62095 [chloroplast] + 0.00152104 prot_P62100 [chloroplast] + 0.00138054 prot_P62109 [chloroplast] + 0.00172321 prot_P62113 [chloroplast] -> O2, oxygen [chloroplast] + 4 H+, proton [thylakoidLumen] + 2 Plastoquinol-9 [chloroplast]
   Genes: ATZin9_CG10200 and ATZin9_CG10320 and ATZin9_CG10800 and ATZin9_CG11140 and AtCg00070 and AtCg00080 and AtCg00220 and AtCg00270 and AtCg00300 and AtCg00550 and AtCg00560 and AtCg00570 and AtCg00580 and AtCg00690 and AtCg00700 and ATZin9_1G15510 and ATZin9_1G42340 and ATZin9_1G59980 and ATZin9_1G70640 and ATZin9_2G15290 and ATZin9_2G30920 and ATZin9_3G30300 and ATZin9_4G28790 and ATZin9_5G64690
   KEGG R09503; MetaNetX MNXR112923

1291. photosystem II (PSII_h_EXP_89), EC 1.10.3.9
   2 H2O, water [chloroplast] + 4 H+, proton [chloroplast] + 4 Photon [chloroplast] + 2 Plastoquinone-9 [chloroplast] + 0.00585607 prot_G00178 [chloroplast] + 0.00847227 prot_G00239 [chloroplast] + 0.0043989 prot_G00309 [chloroplast] + 0.00851752 prot_G00338 [chloroplast] + 0.00354605 prot_G00453 [chloroplast] + 0.00411388 prot_G00557 [chloroplast] + 0.00334461 prot_G00950 [chloroplast] + 0.00721216 prot_G01160 [chloroplast] + 0.0106338 prot_G01351 [chloroplast] + 0.0170967 prot_G01575 [chloroplast] + 0.0230915 prot_G01582 [chloroplast] + 0.0118793 prot_G01629 [chloroplast] + 0.0033811 prot_G01668 [chloroplast] + 0.0144323 prot_P56761 [chloroplast] + 0.00342562 prot_P56779 [chloroplast] + 0.00150243 prot_P56781 [chloroplast] + 0.0025454 prot_P56782 [chloroplast] + 0.00239724 prot_P56790 [chloroplast] + 0.00163125 prot_P60129 [chloroplast] + 0.00139477 prot_P61839 [chloroplast] + 0.00161446 prot_P62095 [chloroplast] + 0.00152104 prot_P62100 [chloroplast] + 0.00138054 prot_P62109 [chloroplast] + 0.00172321 prot_P62113 [chloroplast] -> O2, oxygen [chloroplast] + 4 H+, proton [thylakoidLumen] + 2 Plastoquinol-9 [chloroplast]
   Genes: ATZin9_CG10330 and ATZin9_CG10440 and ATZin9_CG10540 and ATZin9_CG11140 and AtCg00070 and AtCg00080 and AtCg00220 and AtCg00270 and AtCg00300 and AtCg00550 and AtCg00560 and AtCg00570 and AtCg00580 and AtCg00690 and AtCg00700 and ATZin9_1G15510 and ATZin9_1G42340 and ATZin9_1G59980 and ATZin9_1G70640 and ATZin9_2G15290 and ATZin9_2G30920 and ATZin9_3G30300 and ATZin9_4G28790 and ATZin9_5G64690
   KEGG R09503; MetaNetX MNXR112923

1292. photosystem II (PSII_h_EXP_9), EC 1.10.3.9
   2 H2O, water [chloroplast] + 4 H+, proton [chloroplast] + 4 Photon [chloroplast] + 2 Plastoquinone-9 [chloroplast] + 0.00585607 prot_G00178 [chloroplast] + 0.00847227 prot_G00239 [chloroplast] + 0.0043989 prot_G00309 [chloroplast] + 0.00851752 prot_G00338 [chloroplast] + 0.00354605 prot_G00453 [chloroplast] + 0.00411388 prot_G00557 [chloroplast] + 0.00334461 prot_G00950 [chloroplast] + 0.00721216 prot_G01160 [chloroplast] + 0.0106338 prot_G01351 [chloroplast] + 0.0230915 prot_G01582 [chloroplast] + 0.0033811 prot_G01628 [chloroplast] + 0.0118793 prot_G01629 [chloroplast] + 0.0170967 prot_G01663 [chloroplast] + 0.0144323 prot_P56761 [chloroplast] + 0.00342562 prot_P56779 [chloroplast] + 0.00150243 prot_P56781 [chloroplast] + 0.0025454 prot_P56782 [chloroplast] + 0.00239724 prot_P56790 [chloroplast] + 0.00163125 prot_P60129 [chloroplast] + 0.00139477 prot_P61839 [chloroplast] + 0.00161446 prot_P62095 [chloroplast] + 0.00152104 prot_P62100 [chloroplast] + 0.00138054 prot_P62109 [chloroplast] + 0.00172321 prot_P62113 [chloroplast] -> O2, oxygen [chloroplast] + 4 H+, proton [thylakoidLumen] + 2 Plastoquinol-9 [chloroplast]
   Genes: ATZin9_CG10440 and ATZin9_CG10860 and ATZin9_CG10870 and ATZin9_CG11140 and AtCg00070 and AtCg00080 and AtCg00220 and AtCg00270 and AtCg00300 and AtCg00550 and AtCg00560 and AtCg00570 and AtCg00580 and AtCg00690 and AtCg00700 and ATZin9_1G15510 and ATZin9_1G42340 and ATZin9_1G59980 and ATZin9_1G70640 and ATZin9_2G15290 and ATZin9_2G30920 and ATZin9_3G30300 and ATZin9_4G28790 and ATZin9_5G64690
   KEGG R09503; MetaNetX MNXR112923

1293. photosystem II (PSII_h_EXP_90), EC 1.10.3.9
   2 H2O, water [chloroplast] + 4 H+, proton [chloroplast] + 4 Photon [chloroplast] + 2 Plastoquinone-9 [chloroplast] + 0.00585607 prot_G00178 [chloroplast] + 0.00847227 prot_G00239 [chloroplast] + 0.0043989 prot_G00309 [chloroplast] + 0.00851752 prot_G00338 [chloroplast] + 0.00354605 prot_G00453 [chloroplast] + 0.00411388 prot_G00557 [chloroplast] + 0.00334461 prot_G00950 [chloroplast] + 0.00721216 prot_G01160 [chloroplast] + 0.0106338 prot_G01351 [chloroplast] + 0.0230915 prot_G01582 [chloroplast] + 0.0118793 prot_G01629 [chloroplast] + 0.0033811 prot_G01680 [chloroplast] + 0.0170967 prot_G01689 [chloroplast] + 0.0144323 prot_P56761 [chloroplast] + 0.00342562 prot_P56779 [chloroplast] + 0.00150243 prot_P56781 [chloroplast] + 0.0025454 prot_P56782 [chloroplast] + 0.00239724 prot_P56790 [chloroplast] + 0.00163125 prot_P60129 [chloroplast] + 0.00139477 prot_P61839 [chloroplast] + 0.00161446 prot_P62095 [chloroplast] + 0.00152104 prot_P62100 [chloroplast] + 0.00138054 prot_P62109 [chloroplast] + 0.00172321 prot_P62113 [chloroplast] -> O2, oxygen [chloroplast] + 4 H+, proton [thylakoidLumen] + 2 Plastoquinol-9 [chloroplast]
   Genes: ATZin9_CG10320 and ATZin9_CG10440 and ATZin9_CG10550 and ATZin9_CG11140 and AtCg00070 and AtCg00080 and AtCg00220 and AtCg00270 and AtCg00300 and AtCg00550 and AtCg00560 and AtCg00570 and AtCg00580 and AtCg00690 and AtCg00700 and ATZin9_1G15510 and ATZin9_1G42340 and ATZin9_1G59980 and ATZin9_1G70640 and ATZin9_2G15290 and ATZin9_2G30920 and ATZin9_3G30300 and ATZin9_4G28790 and ATZin9_5G64690
   KEGG R09503; MetaNetX MNXR112923

1294. photosystem II (PSII_h_EXP_91), EC 1.10.3.9
   2 H2O, water [chloroplast] + 4 H+, proton [chloroplast] + 4 Photon [chloroplast] + 2 Plastoquinone-9 [chloroplast] + 0.00585607 prot_G00178 [chloroplast] + 0.00847227 prot_G00239 [chloroplast] + 0.0043989 prot_G00309 [chloroplast] + 0.00851752 prot_G00338 [chloroplast] + 0.00354605 prot_G00453 [chloroplast] + 0.00411388 prot_G00557 [chloroplast] + 0.00334461 prot_G00950 [chloroplast] + 0.00721216 prot_G01160 [chloroplast] + 0.0106338 prot_G01351 [chloroplast] + 0.0230915 prot_G01582 [chloroplast] + 0.0118793 prot_G01598 [chloroplast] + 0.0170967 prot_G01652 [chloroplast] + 0.0033811 prot_G01681 [chloroplast] + 0.0144323 prot_P56761 [chloroplast] + 0.00342562 prot_P56779 [chloroplast] + 0.00150243 prot_P56781 [chloroplast] + 0.0025454 prot_P56782 [chloroplast] + 0.00239724 prot_P56790 [chloroplast] + 0.00163125 prot_P60129 [chloroplast] + 0.00139477 prot_P61839 [chloroplast] + 0.00161446 prot_P62095 [chloroplast] + 0.00152104 prot_P62100 [chloroplast] + 0.00138054 prot_P62109 [chloroplast] + 0.00172321 prot_P62113 [chloroplast] -> O2, oxygen [chloroplast] + 4 H+, proton [thylakoidLumen] + 2 Plastoquinol-9 [chloroplast]
   Genes: ATZin9_CG10140 and ATZin9_CG10440 and ATZin9_CG10930 and ATZin9_CG10940 and AtCg00070 and AtCg00080 and AtCg00220 and AtCg00270 and AtCg00300 and AtCg00550 and AtCg00560 and AtCg00570 and AtCg00580 and AtCg00690 and AtCg00700 and ATZin9_1G15510 and ATZin9_1G42340 and ATZin9_1G59980 and ATZin9_1G70640 and ATZin9_2G15290 and ATZin9_2G30920 and ATZin9_3G30300 and ATZin9_4G28790 and ATZin9_5G64690
   KEGG R09503; MetaNetX MNXR112923